glyoxylate assimilation in an organism or community that the file does not name
Subsystem of LPlantarum (Anna-cell/mimeco), a genome-scale metabolic model of an organism or community that the file does not name. It holds 3 reactions and 6 genes.

1. Acetyl-CoA carbon-dioxide ligase (rxn05321_c0), EC 2.1.3.15
   Acetyl-CoA + carboxybiotin -> Malonyl-CoA + BIOT  (cytosol)
   Genes: (WP_003640417.1 or WP_003640918.1) and WP_003640418.1

2. biotin-carboxyl-carrier-protein:carbon-dioxide ligase (ADP-forming) (rxn06672_c0), EC 6.3.4.14
   ATP + H2CO3 + Holo-[carboxylase] -> Phosphate + H+ + ADP + Carboxybiotin-carboxyl-carrier protein  (cytosol)
   Genes: WP_003640416.1 or WP_013355226.1 or WP_022637949.1

3. Acetyl-CoA:carbon-dioxide ligase (ADP-forming) (rxn06673_c0), EC 2.1.3.15
   Acetyl-CoA + Carboxybiotin-carboxyl-carrier protein -> Malonyl-CoA + Holo-[carboxylase]  (cytosol)
   Genes: (WP_003640417.1 or WP_003640918.1) and WP_003640418.1

Genes: WP_003640417.1, WP_003640918.1, WP_003640418.1, WP_003640416.1, WP_013355226.1, WP_022637949.1